One subsystem of Paracoccus_MinimalMedia_sMMO (Riemer1818/cattlelyst_models_2021), a genome-scale metabolic model of Paracoccus denitrificans: 6 reactions and 1 gene.
The model file names no subsystems; reactions are grouped by the subsystem or pathway that their identifiers have in BiGG, VMH, KEGG or MetaCyc, so a group may be only a fragment of its pathway.

1. hydroxycinnamoyl CoA anthocyanidin 3 5 diglucoside 5 O glucoside 6 O hydroxycinnamoyltransferase, EC 2.3.1.153
   4-Coumaroyl-CoA + Pelargonin <=> CoA + Pelargonidin 3-O-beta-D-glucoside 5-O-(6-coumaroyl-beta-D-glucoside)  (cytosol_0)
   Genes: fig|266.10.peg.4164

2. hydroxycinnamoyl CoA anthocyanidin 3 5 diglucoside 5 O glucoside 6 O hydroxycinnamoyltransferase, EC 2.3.1.153
   Caffeoyl-CoA + Cyanin <=> CoA + Cyanidin 3-glucoside 5-caffeoylglucoside  (cytosol_0)
   Genes: fig|266.10.peg.4164

3. hydroxycinnamoyl CoA anthocyanidin 3 5 diglucoside 5 O glucoside 6 O hydroxycinnamoyltransferase, EC 2.3.1.153
   Caffeoyl-CoA + Delphin <=> CoA + Delphinidin 3-glucoside 5-caffoyl-glucoside  (cytosol_0)
   Genes: fig|266.10.peg.4164

4. hydroxycinnamoyl CoA anthocyanidin 3 5 diglucoside 5 O glucoside 6 O hydroxycinnamoyltransferase, EC 2.3.1.153
   4-Coumaroyl-CoA + Delphin <=> CoA + Delphinidin 3-O-beta-D-glucoside 5-O-(6-coumaroyl-beta-D-glucoside)  (cytosol_0)
   Genes: fig|266.10.peg.4164

5. hydroxycinnamoyl CoA anthocyanidin 3 5 diglucoside 5 O glucoside 6 O hydroxycinnamoyltransferase, EC 2.3.1.153
   Caffeoyl-CoA + Pelargonin <=> CoA + Pelargonidin 3-glucoside 5-caffeoylglucoside  (cytosol_0)
   Genes: fig|266.10.peg.4164

6. hydroxycinnamoyl CoA anthocyanidin 3 5 diglucoside 5 O glucoside 6 O hydroxycinnamoyltransferase, EC 2.3.1.153
   4-Coumaroyl-CoA + Cyanin <=> CoA + Cyanidin 3-O-beta-D-glucoside 5-O-(6-coumaroyl-beta-D-glucoside)  (cytosol_0)
   Genes: fig|266.10.peg.4164

Subsystem: Anthocyanin biosynthesis